Cardiolipin Biosynthesis CL(i-13:0/a-13:0/18:2(9Z,11Z)/i-15:0) (SMP0055271, PW056188)

Organism: Homo sapiens
Category: Disease

Summary:
Cardiolipin (CL) is an important component of the inner mitochondrial membrane where it constitutes about 20% of the total lipid composition. It is essential for the optimal function of numerous enzymes that are involved in mitochondrial energy metabolism. (Wikipedia) Cardiolipin biosynthesis occurs mainly in the mitochondria, but there also exists an alternative synthesis route for CDP-diacylglycerol that takes place in the endoplasmic reticulum. This second route may supplement this pathway. All membrane-localized enzymes are coloured dark green in the image. First, dihydroxyacetone phosphate (or glycerone phosphate) from glycolysis is used by the cytosolic enzyme glycerol-3-phosphate dehydrogenase [NAD(+)] to synthesize sn-glycerol 3-phosphate. Second, the mitochondrial outer membrane enzyme glycerol-3-phosphate acyltransferase esterifies an acyl-group to the sn-1 position of sn-glycerol 3-phosphate to form 1-acyl-sn-glycerol 3-phosphate (lysophosphatidic acid or LPA). Third, the enzyme 1-acyl-sn-glycerol-3-phosphate acyltransferase converts LPA into phosphatidic acid (PA or 1,2-diacyl-sn-glycerol 3-phosphate) by esterifying an acyl-group to the sn-2 position of the glycerol backbone. PA is then transferred to the inner mitochondrial membrane to continue cardiolipin synthesis. Fourth, magnesium-dependent phosphatidate cytidylyltransferase catalyzes the conversion of PA into CDP-diacylglycerol. Fifth, CDP-diacylglycerol--glycerol-3-phosphate 3-phosphatidyltransferase synthesizes phosphatidylglycerophosphate (PGP). Sixth, phosphatidylglycerophosphatase and protein-tyrosine phosphatase dephosphorylates PGP to form phosphatidylglycerol (PG). Last, cardiolipin synthase catalyzes the synthesis of cardiolipin by transferring a phosphatidyl group from a second CDP-diacylglycerol to PG. It requires a divalent metal cation cofactor. Newly synthesized cardiolipins undergo remodeling, a process carried out by the enzyme tafazzin. A mutated tafazzin gene disrupts this post-synthetic remodeling and causes Barth syndrome (BTHS), an X-linked human disease (PMID: 16973164). BTHS patients seem to lack acyl specificity and consequently, many potential cardiolipin species can exist (PMID: 16226238).

Reactions and transport:
1. NADH + Dihydroxyacetone phosphate + Hydrogen Ion => NAD + Glycerol 3-phosphate; catalyst: Glycerol-3-phosphate dehydrogenase [NAD(+)], cytoplasmic (GPD1)
2. Isotridecanoyl-CoA + Glycerol 3-phosphate => Coenzyme A + LPA(i-13:0/0:0); catalyst: Glycerol-3-phosphate acyltransferase 1, mitochondrial (GPAM)
3. Anteisotridecanoyl-CoA + LPA(i-13:0/0:0) => Coenzyme A + PA(i-13:0/a-13:0); catalyst: 1-acyl-sn-glycerol-3-phosphate acyltransferase epsilon (AGPAT5)
4. Cytidine triphosphate + PA(i-13:0/a-13:0) => CDP-DG(i-13:0/a-13:0) + Pyrophosphate; catalyst: Phosphatidate cytidylyltransferase 2 (CDS2); EC 2.7.7.41
5. CDP-DG(i-13:0/a-13:0) + Glycerol 3-phosphate => Cytidine monophosphate + PGP(i-13:0/a-13:0); catalyst: CDP-diacylglycerol--glycerol-3-phosphate 3-phosphatidyltransferase, mitochondrial (PGS1); EC 2.7.8.5
6. PGP(i-13:0/a-13:0) + Water => PG(i-13:0/a-13:0) + Phosphate; catalyst: Phosphatidylglycerophosphatase and protein-tyrosine phosphatase 1 (PTPMT1)
7. CDP-DG(18:2(9Z,11Z)/i-15:0) + PG(i-13:0/a-13:0) => Cytidine monophosphate + CL(i-13:0/a-13:0/18:2(9Z,11Z)/i-15:0); catalyst: Cardiolipin synthase (CRLS1)

Linked pathways:
Glycolysis via Dihydroxyacetone phosphate

Proteins:
Phosphatidate cytidylyltransferase 2 (CDS2, O95674); Cardiolipin synthase (CRLS1, Q9UJA2); CDP-diacylglycerol--glycerol-3-phosphate 3-phosphatidyltransferase, mitochondrial (PGS1, Q32NB8); Glycerol-3-phosphate acyltransferase 1, mitochondrial (GPAM, Q9HCL2); Glycerol-3-phosphate dehydrogenase [NAD(+)], cytoplasmic (GPD1, P21695); Phosphatidylglycerophosphatase and protein-tyrosine phosphatase 1 (PTPMT1, Q8WUK0); 1-acyl-sn-glycerol-3-phosphate acyltransferase epsilon (AGPAT5, Q9NUQ2)

Metabolites:
Anteisotridecanoyl-CoA; CDP-DG(18:2(9Z,11Z)/i-15:0); CDP-DG(i-13:0/a-13:0); CL(i-13:0/a-13:0/18:2(9Z,11Z)/i-15:0); Coenzyme A; Cytidine monophosphate; Cytidine triphosphate; Dihydroxyacetone phosphate; Glycerol 3-phosphate; Hydrogen Ion; Isotridecanoyl-CoA; LPA(i-13:0/0:0); NAD; NADH; PA(i-13:0/a-13:0); PG(i-13:0/a-13:0); PGP(i-13:0/a-13:0); Phosphate; Pyrophosphate; Water

References:
PMID 16678169, PMID 21173190, PMID 22409430, PMID 18238778, PMID 16460752, PMID 24549054, PMID 7772607, PMID 14702039, PMID 17974005